Pathway: Cysteine and methionine metabolism - Mycobacterium tuberculosis CCDC5180
KEGG pathway mtl00270
Organism: Mycobacterium tuberculosis CCDC5180 (Prokaryotes > Bacteria > Actinomycetota > Mycobacterium)
Projected from a reference pathway through KEGG orthologs, so not all of it need apply to this organism.
Class: Metabolism > Amino acid metabolism

Cysteine and methionine are sulfur-containing amino acids. Cysteine is synthesized from serine through different pathways in different organism groups. In bacteria and plants, cysteine is converted from serine (via acetylserine) by transfer of hydrogen sulfide. In animals, methionine-derived homocysteine is used as sulfur source and its condensation product with serine (cystathionine) is converted to cysteine. Cysteine is metabolized to pyruvate in multiple routes. Methionine is an essential amino acid, which animals cannot synthesize. In bacteria and plants, methionine is synthesized from aspartate. S-Adenosylmethionine (SAM), synthesized from methionine and ATP, is a methyl group donor in many important transfer reactions including DNA methylation for regulation of gene expression. SAM may also be used to regenerate methionine in the methionine salvage pathway.

[Methionine biosynthesis, aspartate => homoserine => methionine (module M00017, complete in this genome)]
1) L-Aspartate => 4-Phospho-L-aspartate. ATP + L-Aspartate <=> ADP + 4-Phospho-L-aspartate (R00480, EC 2.7.2.4). Catalysed by aspartate kinase: CCDC5180_3392.
2) 4-Phospho-L-aspartate => L-Aspartate 4-semialdehyde. L-Aspartate 4-semialdehyde + Orthophosphate + NADP+ <=> 4-Phospho-L-aspartate + NADPH + H+ (R02291, EC 1.2.1.11). Catalysed by aspartate-semialdehyde dehydrogenase: CCDC5180_3391.
3) L-Aspartate 4-semialdehyde <=> L-Homoserine. L-Homoserine + NAD+ <=> L-Aspartate 4-semialdehyde + NADH + H+ (R01773, EC 1.1.1.3). Catalysed by homoserine dehydrogenase: CCDC5180_1189. Alternatively: L-Homoserine + NADP+ <=> L-Aspartate 4-semialdehyde + NADPH + H+ (R01775, EC 1.1.1.3). Catalysed by homoserine dehydrogenase: CCDC5180_1189.
4) L-Homoserine <=> O-Succinyl-L-homoserine. Succinyl-CoA + L-Homoserine <=> CoA + O-Succinyl-L-homoserine (R01777, EC 2.3.1.46). Catalysed by homoserine O-acetyltransferase/O-succinyltransferase: CCDC5180_3049.
5) O-Succinyl-L-homoserine => L-Cystathionine. O-Succinyl-L-homoserine + L-Cysteine <=> L-Cystathionine + Succinate (R03260, EC 2.5.1.48). Catalysed by cystathionine gamma-synthase: CCDC5180_0989.
6) From the product of step 3: L-Homoserine => O-Phospho-L-homoserine. ATP + L-Homoserine <=> ADP + O-Phospho-L-homoserine (R01771, EC 2.7.1.39). Catalysed by homoserine kinase: CCDC5180_1191.
7) O-Phospho-L-homoserine => L-Cystathionine. Reaction R13363. No gene is listed for this step.
8) L-Cystathionine => L-Homocysteine. L-Cystathionine + H2O <=> L-Homocysteine + Ammonia + Pyruvate (R01286, EC 4.4.1.13). Catalysed by cysteine-S-conjugate beta-lyase: CCDC5180_0066, CCDC5180_2093.
9) L-Homocysteine => L-Methionine. 5-Methyltetrahydrofolate + L-Homocysteine <=> Tetrahydrofolate + L-Methionine (R00946, EC 2.1.1.13). Catalysed by 5-methyltetrahydrofolate--homocysteine methyltransferase: CCDC5180_1938. Alternatively: 5-Methyltetrahydropteroyltri-L-glutamate + L-Homocysteine <=> Tetrahydropteroyltri-L-glutamate + L-Methionine (R04405, EC 2.1.1.14). Catalysed by 5-methyltetrahydropteroyltriglutamate--homocysteine methyltransferase: CCDC5180_1038.

[Cysteine biosynthesis, serine => cysteine (module M00021, complete in this genome)]
1) L-Serine <=> O-Acetyl-L-serine. L-Serine + Acetyl-CoA <=> O-Acetyl-L-serine + CoA (R00586, EC 2.3.1.30). Catalysed by serine O-acetyltransferase: CCDC5180_2132.
2) O-Acetyl-L-serine + Hydrogen sulfide => L-Cysteine. O-Acetyl-L-serine + Hydrogen sulfide <=> L-Cysteine + Acetate (R00897, EC 2.5.1.47). Catalysed by cysteine synthase: CCDC5180_3365, CCDC5180_2131.

[Methionine degradation (module M00035, partly present)]
1) L-Methionine => S-Adenosyl-L-methionine. Orthophosphate + Diphosphate + S-Adenosyl-L-methionine <=> ATP + L-Methionine + H2O (R00177, EC 2.5.1.6). Catalysed by S-adenosylmethionine synthetase: CCDC5180_1281.
2) S-Adenosyl-L-methionine => S-Adenosyl-L-homocysteine. Reaction R04858. No gene is listed for this step.
3) S-Adenosyl-L-homocysteine => L-Homocysteine. S-Adenosyl-L-homocysteine + H2O <=> Adenosine + L-Homocysteine (R00192, EC 3.13.2.1). Catalysed by adenosylhomocysteinase: CCDC5180_2961.
4) L-Serine + L-Homocysteine => L-Cystathionine. L-Serine + L-Homocysteine <=> L-Cystathionine + H2O (R01290, EC 4.2.1.22). Catalysed by cystathionine beta-synthase: CCDC5180_0987.

[Further reactions]
- S-Adenosylmethioninamine => 5'-Methylthioadenosine. S-Adenosylmethioninamine + Putrescine <=> 5'-Methylthioadenosine + Spermidine (R01920, EC 2.5.1.16). Catalysed by spermidine synthase: CCDC5180_2370.
- 5'-Methylthioadenosine => 5-Methylthio-D-ribose. 5'-Methylthioadenosine + H2O <=> Adenine + 5-Methylthio-D-ribose (R01401, EC 3.2.2.9). Catalysed by adenosylhomocysteine nucleosidase: CCDC5180_0082.
- 5'-Methylthioadenosine => S-Methyl-5-thio-D-ribose 1-phosphate. 5'-Methylthioadenosine + Orthophosphate <=> Adenine + S-Methyl-5-thio-D-ribose 1-phosphate (R01402, EC 2.4.2.28). Catalysed by 5'-methylthioadenosine phosphorylase: CCDC5180_0495; purine-nucleoside/S-methyl-5'-thioadenosine phosphorylase / adenosine deaminase: CCDC5180_1960.
- S-Adenosyl-L-homocysteine => S-Ribosyl-L-homocysteine. S-Adenosyl-L-homocysteine + H2O <=> S-Ribosyl-L-homocysteine + Adenine (R00194, EC 3.2.2.9). Catalysed by adenosylhomocysteine nucleosidase: CCDC5180_0082.
- Methanethiol => L-Methionine. O-Acetyl-L-homoserine + Methanethiol <=> L-Methionine + Acetate (R00651, EC 2.5.1.49). Catalysed by O-acetylhomoserine (thiol)-lyase: CCDC5180_3048.
- L-Homocysteine => L-Methionine. S-Methyl-L-methionine + L-Homocysteine <=> 2 L-Methionine (R11063, EC 2.1.1.10). Catalysed by homocysteine S-methyltransferase: CCDC5180_2239.
- L-Homoserine => O-Acetyl-L-homoserine. Acetyl-CoA + L-Homoserine <=> CoA + O-Acetyl-L-homoserine (R01776, EC 2.3.1.31). Catalysed by homoserine O-acetyltransferase/O-succinyltransferase: CCDC5180_3049.
- O-Acetyl-L-homoserine => L-Homocysteine. O-Acetyl-L-homoserine + Hydrogen sulfide <=> L-Homocysteine + Acetate (R01287, EC 2.5.1.49). Catalysed by O-acetylhomoserine (thiol)-lyase: CCDC5180_3048.
- O-Acetyl-L-homoserine => L-Homocysteine. O-Acetyl-L-homoserine + Thiosulfate + Thioredoxin + H+ <=> L-Homocysteine + Sulfite + Thioredoxin disulfide + Acetate (R02026). Catalysed by cystathionine gamma-synthase: CCDC5180_0989; O-acetylhomoserine (thiol)-lyase: CCDC5180_3048.
- O-Acetyl-L-homoserine => L-Cystathionine. O-Acetyl-L-homoserine + L-Cysteine <=> L-Cystathionine + Acetate (R03217, EC 2.5.1.48). Catalysed by cystathionine gamma-synthase: CCDC5180_0989.
- O-Succinyl-L-homoserine => 2-Oxobutanoate. O-Succinyl-L-homoserine + H2O <=> 2-Oxobutanoate + Succinate + Ammonia (R00999, EC 2.5.1.48). Catalysed by cystathionine gamma-synthase: CCDC5180_0989.
- 2-Oxobutanoate <=> (S)-2-Aminobutanoate. (S)-2-Aminobutanoate + 2-Oxoglutarate <=> 2-Oxobutanoate + L-Glutamate (R10991, EC 2.6.1.42). Catalysed by branched-chain amino acid aminotransferase: CCDC5180_2018.
- (S)-2-Aminobutanoate => gamma-L-Glutamyl-L-2-aminobutyrate. ATP + L-Glutamate + (S)-2-Aminobutanoate <=> ADP + Orthophosphate + gamma-L-Glutamyl-L-2-aminobutyrate (R10993, EC 6.3.2.2). Catalysed by glutamate---cysteine ligase: CCDC5180_3386.
- O-Succinyl-L-homoserine => L-Homocysteine. O-Succinyl-L-homoserine + Hydrogen sulfide <=> L-Homocysteine + Succinate (R01288, EC 2.5.1.48, 2.5.1.-). Catalysed by cystathionine gamma-synthase: CCDC5180_0989; O-succinylhomoserine sulfhydrylase: CCDC5180_0361.
- L-Cysteine <=> Pyruvate. L-Cysteine + H2O <=> Hydrogen sulfide + Pyruvate + Ammonia (R00782, EC 4.4.1.13). Catalysed by cysteine-S-conjugate beta-lyase: CCDC5180_0066, CCDC5180_2093.
- Mercaptopyruvate => Pyruvate. Mercaptopyruvate + Thioredoxin <=> Hydrogen sulfide + Pyruvate + Thioredoxin disulfide (R03105, EC 2.8.1.2). Catalysed by thiosulfate/3-mercaptopyruvate sulfurtransferase: CCDC5180_0744, CCDC5180_2833, CCDC5180_2992, CCDC5180_2091.
- L-Cystine => Thiocysteine. L-Cystine + H2O <=> Pyruvate + Ammonia + Thiocysteine (R02408, EC 4.4.1.13). Catalysed by cysteine-S-conjugate beta-lyase: CCDC5180_0066, CCDC5180_2093.
- L-Serine => Dehydroalanine. L-Serine <=> Dehydroalanine + H2O (R00590, EC 4.3.1.17). Catalysed by L-serine dehydratase: CCDC5180_0063.
- O-Phospho-L-serine <=> 3-Phosphonooxypyruvate. O-Phospho-L-serine + 2-Oxoglutarate <=> 3-Phosphonooxypyruvate + L-Glutamate (R04173, EC 2.6.1.52). Catalysed by phosphoserine aminotransferase: CCDC5180_0808.
- 3-Phosphonooxypyruvate <=> 3-Phospho-D-glycerate. 3-Phospho-D-glycerate + NAD+ <=> 3-Phosphonooxypyruvate + NADH + H+ (R01513, EC 1.1.1.95). Catalysed by D-3-phosphoglycerate dehydrogenase / 2-oxoglutarate reductase: CCDC5180_0665, CCDC5180_2716.
- O-Phospho-L-serine => L-Cysteine. O-Phospho-L-serine + Hydrogen sulfide <=> L-Cysteine + Orthophosphate (R07274, EC 2.5.1.47). Catalysed by cysteine synthase: CCDC5180_3365, CCDC5180_2131.
- O-Phospho-L-serine => S-Sulfo-L-cysteine. O-Phospho-L-serine + Thiosulfate <=> S-Sulfo-L-cysteine + Orthophosphate (R12092, EC 2.8.5.1). Catalysed by S-sulfo-L-cysteine synthase (3-phospho-L-serine-dependent): CCDC5180_0776.
- (2R)-3-Sulfolactate <=> 3-Sulfopyruvate. (2R)-3-Sulfolactate + NAD+ <=> 3-Sulfopyruvate + NADH + H+ (R07136, EC 1.1.1.37). Catalysed by malate dehydrogenase: CCDC5180_1139.

[Compounds on the reference map, across all species]
S-Adenosyl-L-methionine; S-Adenosyl-L-homocysteine; Pyruvate; L-Alanine; L-Aspartate; Glutathione; Sulfate; L-Serine; L-Methionine; Sulfite; L-Cysteine; 2-Oxobutanoate; L-Homocysteine; 5'-Methylthioadenosine; 3-Phospho-D-glycerate; L-Homoserine; Hydrogen sulfide; Methanethiol; L-Aspartate 4-semialdehyde; L-Cystine; L-Cysteate; 3-Sulfino-L-alanine; D-Cysteine; Mercaptopyruvate; O-Acetyl-L-serine; O-Phospho-L-serine; O-Acetyl-L-homoserine; O-Phospho-L-homoserine; O-Succinyl-L-homoserine; S-Adenosylmethioninamine; 4-Methylthio-2-oxobutanoic acid; 1-Aminocyclopropane-1-carboxylate; L-Homocystine; Thiocysteine; Dehydroalanine; L-Cystathionine; (S)-2-Aminobutanoate; L-Methionine S-oxide; 4-Phospho-L-aspartate; 5-Methylthio-D-ribose; N-Formylmethionine; 3-Phosphonooxypyruvate; S-Inosyl-L-homocysteine; S-Ribosyl-L-homocysteine; S-Methyl-5-thio-D-ribose 1-phosphate; S-Methyl-5-thio-D-ribulose 1-phosphate; Nicotianamine; Aminoacyl-L-methionine; S-Glutathionyl-L-cysteine; 3-Sulfinylpyruvate; 3-Sulfopyruvate; 3-Mercaptolactate; S-Sulfo-L-cysteine; Ethylene; 3-(Methylthio)propanoate; Sulfur dioxide; 1-Deoxy-D-xylulose 5-phosphate; HSO3-; (S)-3-Sulfolactate; (2R)-3-Sulfolactate; 1,2-Dihydroxy-5-(methylthio)pent-1-en-3-one; 2,3-Diketo-5-methylthiopentyl-1-phosphate; 2-Hydroxy-3-keto-5-methylthiopentenyl-1-phosphate; N-Acyl-L-homoserine lactone; 5'-S-Methyl-5'-thioinosine; gamma-L-Glutamyl-L-2-aminobutyrate; Ophthalmate; S-Methyl-1-thio-D-xylulose 5-phosphate

[Modules complete in this genome]
- Cysteine biosynthesis, serine => cysteine (M00021)
- Methionine biosynthesis, aspartate => homoserine => methionine (M00017)

[Related pathways]
- Glycolysis / Gluconeogenesis; Alanine, aspartate and glutamate metabolism; Glycine, serine and threonine metabolism; Valine, leucine and isoleucine biosynthesis; Taurine and hypotaurine metabolism; Glutathione metabolism; Pyruvate metabolism; Propanoate metabolism; Pantothenate and CoA biosynthesis; Terpenoid backbone biosynthesis; Sulfur metabolism
